One subsystem of Generated by homology with MetaCyc database (JunGeng/Microbiota-D3), a genome-scale metabolic model of Bacteroides caccae: 7 reactions and 8 genes.

1. cob(I)alamin-dependent methionine synthase, EC 2.1.1.13
   5-METHYL-THF-GLU-N + L-homocysteine -> L-methionine + H4PteGlun  (system)
   Genes: WP_005677729.1 or WP_005677798.1

2. serine hydroxymethyltransferase;5,10-methylenetetrahydrofolate:glycine hydroxymethyltransferase, EC 2.1.2.1
   L-serine + H4PteGlun <-> glycine + (-)CH2H4folate + H2O  (system)
   Genes: WP_005676072.1

3. gcv system;glycine decarboxylase;glycine cleavage complex
   glycine + NAD+ + H4PteGlun <-> ammonium + CO2 + (-)CH2H4folate + NADH  (system)
   Genes: WP_005676321.1 or WP_005677555.1

4. NADP-dependent methylene tetrahydrofolate dehydrogenase;NADP+-dependent methylenetetrahydrofolate dehydrogenase;NADP-dependent methylenetetrahydrofolate dehydrogenase;5,10-methylenetetrahydrofolate:NADP+ oxidoreductase, EC 1.5.1.5
   (-)CH2H4folate + NADP+ <-> 5-10-METHENYL-THF-GLU-N + NADPH  (system)
   Genes: WP_005681584.1

5. methenyl tetrahydrofolate cyclohydrolase;methenyltetrahydrofolate cyclohydrolase;5,10-methenyltetrahydrofolate 5-hydrolase (decyclizing);5,10-methenyl-tetrahydropteroyl-[gamma-Glu] 5-hydrolase (decyclizing), EC 3.5.4.9
   5-10-METHENYL-THF-GLU-N + H2O <-> FORMYL-THF-GLU-N + H+  (system)
   Genes: WP_005681584.1

6. 10-formyltetrahydrofolate hydrolase;formyltetrahydrofolate deformylase, EC 3.5.1.10
   FORMYL-THF-GLU-N + H2O -> formate + H+ + H4PteGlun  (system)
   Genes: WP_005678104.1

7. formate--tetrahydrofolate ligase;formate:tetrahydrofolate ligase;formyltetrahydrofolate synthetase;formate:tetrahydropteroylpolyglutamate ligase;formate-tetrahydrofolate ligase, EC 6.3.4.3
   ATP + formate + H4PteGlun <-> ADP + FORMYL-THF-GLU-N + phosphate  (system)
   Genes: WP_005676073.1

Subsystem: folate transformations I